Ascorbate and aldarate metabolism in Enterococcus faecalis TX0630
Subsystem of AGORA2 Enterococcus faecalis TX0630, a genome-scale metabolic model of Enterococcus faecalis TX0630, version 2.01. It holds 4 reactions and 6 genes.

reaction | equation | compartment | EC | gene rule | PMID
L-ascorbate 6-phosphate lactonase | L-ascorbate-6-phosphate + Water -> 3-keto-L-gulonate-6-phosphate + proton | cytosol | 3.1.1.- | HMPREF9511_RS15330 | -
galactarate dehydratase | D-Galactarate -> 5-Dehydro-4-deoxy-D-glucarate + Water | cytosol | 4.2.1.42 | WP_002378515.1 or HMPREF9511_RS11915 or HMPREF9511_RS11995 or WP_002378507.1 | -
glucarate dehydratase | D-glucarate(2-) -> 5-Dehydro-4-deoxy-D-glucarate + Water | cytosol | 4.2.1.40 | WP_002362148.1 | -
D-glucarate hydro-lyase | D-glucarate(2-) -> 2-Dehydro-3-deoxy-D-glucarate + Water | cytosol | 4.2.1.40 | WP_002362148.1 | -